Amino sugar and nucleotide sugar metabolism in Lachnoclostridium sp. An131
Subsystem of 1965555.0 (lanl/friendlyNets), a genome-scale metabolic model of Lachnoclostridium sp. An131. It holds 11 reactions and 9 genes.
The model file names no subsystems; reactions are grouped by the subsystem or pathway that their identifiers have in BiGG, VMH, KEGG or MetaCyc, so a group may be only a fragment of its pathway.

reaction | equation | compartment | EC | gene rule | PMID
N-Acetyl-D-glucosamine-6-phosphate amidohydrolase | N-Acetyl-D-glucosamine 6-phosphate + H2O <-> Acetate + D-Glucosamine phosphate | cytosol | 3.5.1.25 | WP_087163701.1 | -
D-glucosamine-6-phosphate aminohydrolase (ketol isomerizing) | H2O + D-Glucosamine phosphate -> NH3 + D-fructose-6-phosphate | cytosol | 3.5.99.6 | WP_087164412.1 | -
D-Glucosamine 1-phosphate 1,6-phosphomutase | D-Glucosamine1-phosphate <-> D-Glucosamine phosphate | cytosol | 5.4.2.10 | WP_087165103.1 | -
UDP-N-acetylmuramate:NADP+ oxidoreductase | NADP + UDP-MurNAc <-> UDP-N-acetylglucosamine enolpyruvate + NADPH + H+ | cytosol | 1.1.1.158, 1.3.1.98 | WP_087166243.1 | -
chitobiose N-acetylglucosaminohydrolase | Chitobiose + H2O -> 2 N-Acetyl-D-glucosamine | cytosol | 3.2.1.52 | WP_087165327.1 | -
Acetyl-CoA:D-glucosamine-1-phosphate N-acetyltransferase | D-Glucosamine1-phosphate + Acetyl-CoA -> N-Acetyl-D-glucosamine1-phosphate + CoA + H+ | cytosol | 2.3.1.157 | WP_087164797.1 | -
UTP:N-acetyl-alpha-D-glucosamine-1-phosphate uridylyltransferase | UTP + N-Acetyl-D-glucosamine1-phosphate -> PPi + UDP-N-acetylglucosamine | cytosol | 2.7.7.23 | WP_087164797.1 | -
Phosphoenolpyruvate:UDP-N-acetyl-D-glucosamine 1-carboxyvinyl-transferase | UDP-N-acetylglucosamine + Phosphoenolpyruvate -> Phosphate + UDP-N-acetylglucosamine enolpyruvate | cytosol | 2.5.1.7 | WP_087165585.1 or WP_087166017.1 | -
UDP-N-acetyl-D-glucosamine:NAD+ 6-oxidoreductase | H2O + 2 NAD + UDP-N-acetylglucosamine <-> UDP-N-acetyl-D-glucosaminouronate + 2 NADH + 3 H+ | cytosol | 1.1.1.136 | WP_087164073.1 | -
UDP-N-acetyl-D-glucosamine 4-epimerase | UDP-N-acetylglucosamine -> UDP-N-acetyl-D-galactosamine | cytosol | 5.1.3.2, 5.1.3.7 | - | -
UDP-N-acetyl-D-glucosamine 2-epimerase | UDP-N-acetylglucosamine -> UDP-N-acetyl-D-mannosamine | cytosol | 5.1.3.14 | - | -

Genes: WP_087163701.1, WP_087164412.1, WP_087166243.1, WP_087165585.1, WP_087166017.1, WP_087165327.1, WP_087164073.1, WP_087164797.1, WP_087165103.1